# Metabolic pathways - Rhodanobacter denitrificans (part 7 of 7)
KEGG pathway rhd01100
Organism: Rhodanobacter denitrificans (Prokaryotes > Bacteria > other Gammaproteobacteria > Rhodanobacter)
The steps and any description are KEGG's general ones. This genome's genes are matched to them by orthology.

[Further reactions]
  1-Organyl-2-lyso-sn-glycero-3-phosphocholine <=> 1-Radyl-2-acyl-sn-glycero-3-phosphocholine. 1-Radyl-2-acyl-sn-glycero-3-phosphocholine + H2O <=> 1-Organyl-2-lyso-sn-glycero-3-phosphocholine + Carboxylate (R07387, EC 3.1.1.4). Catalysed by phospholipase A1/A2: R2APBS1_2671.
  1,2-Diacyl-sn-glycerol <=> Phosphatidate. ATP + 1,2-Diacyl-sn-glycerol <=> ADP + Phosphatidate (R02240, EC 2.7.1.107). Catalysed by diacylglycerol kinase (ATP): R2APBS1_0893.
  N-Acetyl-D-glucosamine 6-phosphate <=> D-Glucosamine 6-phosphate. N-Acetyl-D-glucosamine 6-phosphate + H2O <=> D-Glucosamine 6-phosphate + Acetate (R02059, EC 3.5.1.25). Catalysed by N-acetylglucosamine-6-phosphate deacetylase: R2APBS1_0136.
  3-(Methylthio)propanoate <=> 1,2-Dihydroxy-5-(methylthio)pent-1-en-3-one. 1,2-Dihydroxy-5-(methylthio)pent-1-en-3-one + Oxygen <=> 3-(Methylthio)propanoate + Formate + CO (R07363, EC 1.13.11.53). Catalysed by 1,2-dihydroxy-3-keto-5-methylthiopentene dioxygenase: R2APBS1_1376.
  Lactosylceramide <=> Globotriaosylceramide. H2O + Globotriaosylceramide <=> D-Galactose + Lactosylceramide (R05961, EC 3.2.1.22). Catalysed by alpha-galactosidase: R2APBS1_3424.
  Globotriaosylceramide <=> Globoside. H2O + Globoside <=> N-Acetyl-D-galactosamine + Globotriaosylceramide (R05963, EC 3.2.1.52). Catalysed by hexosaminidase: R2APBS1_0168.
  GM3 <=> GM2. GM2 + H2O <=> GM3 + N-Acetyl-D-galactosamine (R06004, EC 3.2.1.52). Catalysed by hexosaminidase: R2APBS1_0168.
  CDP-diacylglycerol <=> Phosphatidylglycerophosphate. CDP-diacylglycerol + sn-Glycerol 3-phosphate <=> CMP + Phosphatidylglycerophosphate (R01801, EC 2.7.8.5). Catalysed by CDP-diacylglycerol---glycerol-3-phosphate 3-phosphatidyltransferase: R2APBS1_1618.
  Phosphatidylglycerophosphate <=> Phosphatidylglycerol. Phosphatidylglycerophosphate + H2O <=> Phosphatidylglycerol + Orthophosphate (R02029, EC 3.1.3.27). Catalysed by phosphatidylglycerophosphatase A: R2APBS1_0782.
  Cardiolipin <=> Phosphatidylglycerol. 2 Phosphatidylglycerol <=> Cardiolipin + Glycerol (R07390, EC 2.7.8.-). Catalysed by cardiolipin synthase A/B: R2APBS1_0474, R2APBS1_2192.
  Cardiolipin <=> Phosphatidylglycerol. Phosphatidylglycerol + Phosphatidylethanolamine <=> Cardiolipin + Ethanolamine (R11062, EC 2.7.8.-). Catalysed by cardiolipin synthase C: R2APBS1_1790, R2APBS1_2560, R2APBS1_3865.
  D-Glucose 6-phosphate <=> D-Glucose. ATP + D-Glucose <=> ADP + D-Glucose 6-phosphate (R00299, EC 2.7.1.2). Catalysed by glucokinase: R2APBS1_0166, R2APBS1_3541.
  D-Glucose 6-phosphate <=> D-Fructose 6-phosphate (R00771, EC 5.3.1.9). Catalysed by glucose-6-phosphate isomerase: R2APBS1_3909.
  Lactosylceramide sulfate <=> Gangliotriaosylceramide-II3 sulfate. Gangliotriaosylceramide-II3 sulfate + H2O <=> Lactosylceramide sulfate + N-Acetyl-D-galactosamine (R12963, EC 3.2.1.52). Catalysed by hexosaminidase: R2APBS1_0168.
  Glutathione <=> Cys-Gly. Glutathione + H2O <=> Cys-Gly + L-Glutamate (R00494, EC 3.4.19.13). Catalysed by gamma-glutamyltranspeptidase / glutathione hydrolase: R2APBS1_3025.
  Cys-Gly <=> Glycine + L-Cysteine. Cys-Gly + H2O <=> L-Cysteine + Glycine (R00899, EC 3.4.11.1, 3.4.11.2). Catalysed by leucyl aminopeptidase: R2APBS1_0411, R2APBS1_3242; aminopeptidase N: R2APBS1_3680.
  Glutathione <=> (5-L-Glutamyl)-L-amino acid. Glutathione + L-Amino acid <=> Cys-Gly + (5-L-Glutamyl)-L-amino acid (R01262, EC 2.3.2.2). Catalysed by gamma-glutamyltranspeptidase / glutathione hydrolase: R2APBS1_3025.
  Glutathione <=> R-S-Glutathione. RX + Glutathione <=> Halide + R-S-Glutathione (R03522, EC 2.5.1.18). Catalysed by glutathione S-transferase: R2APBS1_0029, R2APBS1_0334, R2APBS1_1151, R2APBS1_1226, R2APBS1_1275, R2APBS1_1506, R2APBS1_2329, R2APBS1_2494, R2APBS1_3291, R2APBS1_3480, R2APBS1_3613.
  R-S-Glutathione <=> R-S-Cysteinylglycine. R-S-Glutathione + H2O <=> R-S-Cysteinylglycine + L-Glutamate (R03916, EC 2.3.2.2). Catalysed by gamma-glutamyltranspeptidase / glutathione hydrolase: R2APBS1_3025.
  R-S-Cysteinylglycine <=> S-Substituted L-cysteine. R-S-Cysteinylglycine + H2O <=> S-Substituted L-cysteine + Glycine (R04951, EC 3.4.11.1, 3.4.11.2). Catalysed by leucyl aminopeptidase: R2APBS1_0411, R2APBS1_3242; aminopeptidase N: R2APBS1_3680.
  Glutathione disulfide <=> Glutathione. 2 Glutathione + NADP+ <=> Glutathione disulfide + NADPH + H+ (R00115, EC 1.8.1.7). Catalysed by glutathione reductase (NADPH): R2APBS1_1848, R2APBS1_2079, R2APBS1_2093, R2APBS1_3790.
  Glutathione disulfide <=> Glutathione. Hydrogen peroxide + 2 Glutathione <=> Glutathione disulfide + 2 H2O (R00274, EC 1.11.1.9). Catalysed by glutathione peroxidase: R2APBS1_2673.
  Glutathione disulfide <=> Glutathione. 2 Glutathione + ROOH <=> Glutathione disulfide + H2O + ROH (R12578, EC 1.11.1.27). Catalysed by glutaredoxin/glutathione-dependent peroxiredoxin: R2APBS1_1487.
  Nitroalkane <=> Nitrite. Ethylnitronate + Oxygen + Reduced FMN <=> Acetaldehyde + Nitrite + FMN + H2O (R00025, EC 1.13.12.16). Catalysed by nitronate monooxygenase: R2APBS1_1145.
  Peptide <=> L-Proline. Peptide + H2O <=> L-Proline + Peptide (R00135, EC 3.4.11.5). Catalysed by proline iminopeptidase: R2APBS1_1058, R2APBS1_3572.
  4-Hydroxy-2-oxoglutarate <=> Glyoxylate. 4-Hydroxy-2-oxoglutarate <=> Pyruvate + Glyoxylate (R00470, EC 4.1.3.42). Catalysed by 2-dehydro-3-deoxyphosphogluconate aldolase / (4S)-4-hydroxy-2-oxoglutarate aldolase: R2APBS1_0129.
  L-Asparagine <=> L-Aspartate. L-Asparagine + H2O <=> L-Aspartate + Ammonia (R00485, EC 3.5.1.1). Catalysed by L-asparaginase: R2APBS1_0937; L-asparaginase / beta-aspartyl-peptidase: R2APBS1_0886.
  Nitrile <=> Ammonia. Nitrile + 2 H2O <=> Carboxylate + Ammonia (R00540, EC 3.5.5.1). Catalysed by nitrilase: R2APBS1_1701.
  L-Asparagine <=> L-Aspartate. ATP + L-Aspartate + L-Glutamine + H2O <=> AMP + Diphosphate + L-Asparagine + L-Glutamate (R00578, EC 6.3.5.4). Catalysed by asparagine synthase (glutamine-hydrolysing): R2APBS1_0430, R2APBS1_1668, R2APBS1_3076.
  ITP <=> IMP. ITP + H2O <=> IMP + Diphosphate (R00720, EC 3.6.1.66). Catalysed by XTP/dITP diphosphohydrolase: R2APBS1_3363; nucleoside triphosphate diphosphatase: R2APBS1_0874.
  ITP <=> IDP. ATP + IDP <=> ADP + ITP (R00722, EC 2.7.4.6). Catalysed by nucleoside-diphosphate kinase: R2APBS1_1777.
  Ethanol <=> Acetaldehyde. Ethanol + NADP+ <=> Acetaldehyde + NADPH + H+ (R00746, EC 1.1.1.2). Catalysed by alcohol/geraniol dehydrogenase (NADP+): R2APBS1_0784.
  Ethanol <=> Acetaldehyde. Ethanol + NAD+ <=> Acetaldehyde + NADH + H+ (R00754, EC 1.1.1.1). Catalysed by S-(hydroxymethyl)glutathione dehydrogenase / alcohol dehydrogenase: R2APBS1_3732; alcohol dehydrogenase, propanol-preferring: R2APBS1_1423.
  D-Ribose <=> D-Ribose 5-phosphate. ATP + D-Ribose <=> ADP + D-Ribose 5-phosphate (R01051, EC 2.7.1.15). Catalysed by ribokinase: R2APBS1_3958.
  ADP-ribose <=> D-Ribose 5-phosphate. ADP-ribose + H2O <=> AMP + D-Ribose 5-phosphate (R01054, EC 3.6.1.13, 3.6.1.-). Catalysed by ADP-ribose diphosphatase: R2APBS1_2957; ADP compounds hydrolase: R2APBS1_0872.
  2-Oxosuccinamate <=> Oxaloacetate. 2-Oxosuccinamate + H2O <=> Oxaloacetate + Ammonia (R00348, EC 3.5.1.3). Catalysed by omega-amidase: R2APBS1_1520.
  1,4-beta-D-Xylan <=> D-Xylose. D-Xylose + 1,4-beta-D-Xylan <=> 1,4-beta-D-Xylan + H2O (R01433, EC 3.2.1.37). Catalysed by xylan 1,4-beta-xylosidase: R2APBS1_3101.
  Cob(I)alamin <=> Cobamide coenzyme. ATP + Cob(I)alamin <=> Triphosphate + Cobamide coenzyme (R01492, EC 2.5.1.17). Catalysed by cob(I)alamin adenosyltransferase: R2APBS1_3251.
  Deoxycytidine <=> dCMP. dCMP + H2O <=> Deoxycytidine + Orthophosphate (R01664, EC 3.1.3.5). Catalysed by 5'-nucleotidase: R2APBS1_1270; 5'/3'-nucleotidase: R2APBS1_2283.
  Pyridoxal <=> Pyridoxamine. Pyridoxamine + H2O + Oxygen <=> Pyridoxal + Ammonia + Hydrogen peroxide (R01710, EC 1.4.3.5). Catalysed by pyridoxamine 5'-phosphate oxidase: R2APBS1_0843.
  Pyridoxal <=> Pyridoxine. Pyridoxine + Oxygen <=> Pyridoxal + Hydrogen peroxide (R01711, EC 1.4.3.5). Catalysed by pyridoxamine 5'-phosphate oxidase: R2APBS1_0843.
  (R)-S-Lactoylglutathione <=> (R)-Lactate. (R)-S-Lactoylglutathione + H2O <=> Glutathione + (R)-Lactate (R01736, EC 3.1.2.6). Catalysed by hydroxyacylglutathione hydrolase: R2APBS1_2260.
  O-Acetyl-L-homoserine <=> L-Homoserine. Acetyl-CoA + L-Homoserine <=> CoA + O-Acetyl-L-homoserine (R01776, EC 2.3.1.31). Catalysed by homoserine O-acetyltransferase/O-succinyltransferase: R2APBS1_0632, R2APBS1_2401.
  O-Acetyl-L-homoserine <=> L-Homocysteine. O-Acetyl-L-homoserine + Thiosulfate + Thioredoxin + H+ <=> L-Homocysteine + Sulfite + Thioredoxin disulfide + Acetate (R02026). Catalysed by cystathionine gamma-synthase: R2APBS1_0633.
  Imidazole-4-acetaldehyde <=> Imidazole-4-acetate. Imidazole-4-acetaldehyde + NAD+ + H2O <=> Imidazole-4-acetate + NADH + H+ (R04065, EC 1.2.1.3). Catalysed by aldehyde dehydrogenase (NAD+): R2APBS1_0097.
  Arachidonate <=> Phosphatidylcholine. Phosphatidylcholine + H2O <=> 1-Acyl-sn-glycero-3-phosphocholine + Arachidonate (R01317, EC 3.1.1.4). Catalysed by phospholipase A1/A2: R2APBS1_2671.
  Nicotinamide-beta-riboside <=> Nicotinamide. Nicotinamide-beta-riboside + Orthophosphate <=> Nicotinamide + alpha-D-Ribose 1-phosphate (R02294, EC 2.4.2.1). Catalysed by purine-nucleoside phosphorylase: R2APBS1_2908.
  Nicotinamide-beta-riboside <=> Nicotinamide D-ribonucleotide. Nicotinamide D-ribonucleotide + H2O <=> Nicotinamide-beta-riboside + Orthophosphate (R02323, EC 3.1.3.5). Catalysed by 5'-nucleotidase: R2APBS1_1270; 5'/3'-nucleotidase: R2APBS1_2283.
  Nicotinamide D-ribonucleotide <=> NAD+. NAD+ + H2O <=> AMP + Nicotinamide D-ribonucleotide (R00103, EC 3.6.1.22, 3.6.1.9). Catalysed by NAD+ diphosphatase: R2APBS1_3827; nucleoside triphosphate diphosphatase: R2APBS1_0874.
  Nicotinamide D-ribonucleotide <=> NAD+. ATP + Nicotinamide D-ribonucleotide <=> Diphosphate + NAD+ (R00137, EC 2.7.7.18). Catalysed by nicotinate-nucleotide adenylyltransferase: R2APBS1_1137.
  Nicotinamide D-ribonucleotide <=> Nicotinate D-ribonucleotide. Nicotinamide D-ribonucleotide + H2O <=> Nicotinate D-ribonucleotide + Ammonia (R02322, EC 3.5.1.42). Catalysed by nicotinamide-nucleotide amidase: R2APBS1_2634.
  Deoxycytidine <=> Deoxyuridine. Deoxycytidine + H2O <=> Deoxyuridine + Ammonia (R02485, EC 3.5.4.5). Catalysed by cytidine deaminase: R2APBS1_0927.
  Deoxyuridine <=> dUMP. ATP + Deoxyuridine <=> ADP + dUMP (R02099, EC 2.7.1.21). Catalysed by thymidine kinase: R2APBS1_3557.
  Deoxyuridine <=> dUMP. dUMP + H2O <=> Deoxyuridine + Orthophosphate (R02102, EC 3.1.3.5). Catalysed by 5'-nucleotidase: R2APBS1_1270; 5'/3'-nucleotidase: R2APBS1_2283.
  Deoxyuridine <=> Uracil. Deoxyuridine + Orthophosphate <=> Uracil + 2-Deoxy-D-ribose 1-phosphate (R02484, EC 2.4.2.4, 2.4.2.1). Catalysed by thymidine phosphorylase: R2APBS1_2910; purine-nucleoside phosphorylase: R2APBS1_2908.
  (R)-S-Lactoylglutathione <=> Methylglyoxal. (R)-S-Lactoylglutathione <=> Glutathione + Methylglyoxal (R02530, EC 4.4.1.5). Catalysed by lactoylglutathione lyase: R2APBS1_0383.
  beta-D-Fructose 6-phosphate <=> alpha-D-Glucose 6-phosphate. alpha-D-Glucose 6-phosphate <=> beta-D-Fructose 6-phosphate (R02740, EC 5.3.1.9). Catalysed by glucose-6-phosphate isomerase: R2APBS1_3909.
  2-Deoxy-D-ribose 1-phosphate <=> 2-Deoxy-D-ribose 5-phosphate (R02749, EC 5.4.2.7). Catalysed by phosphopentomutase: R2APBS1_2909.
  2-Deoxy-D-ribose 5-phosphate <=> D-Glyceraldehyde 3-phosphate. 2-Deoxy-D-ribose 5-phosphate <=> D-Glyceraldehyde 3-phosphate + Acetaldehyde (R01066, EC 4.1.2.4). Catalysed by deoxyribose-phosphate aldolase: R2APBS1_2911.
  2-Deoxy-D-ribose 5-phosphate <=> Deoxyribose. 2-Deoxy-D-ribose 5-phosphate + ADP <=> Deoxyribose + ATP (R02750, EC 2.7.1.15). Catalysed by ribokinase: R2APBS1_3958.
  3-Oxoacyl-[acyl-carrier protein] <=> (3R)-3-Hydroxyacyl-[acyl-carrier protein]. (3R)-3-Hydroxyacyl-[acyl-carrier protein] + NADP+ <=> 3-Oxoacyl-[acyl-carrier protein] + NADPH + H+ (R02767, EC 1.1.1.100). Catalysed by 3-oxoacyl-[acyl-carrier protein] reductase: R2APBS1_1172, R2APBS1_1448, R2APBS1_3762.
  (3R)-3-Hydroxyacyl-[acyl-carrier protein] <=> trans-2,3-Dehydroacyl-[acyl-carrier protein]. (3R)-3-Hydroxyacyl-[acyl-carrier protein] <=> trans-2,3-Dehydroacyl-[acyl-carrier protein] + H2O (R10208, EC 4.2.1.59). Catalysed by 3-hydroxyacyl-[acyl-carrier protein] dehydratase / trans-2-decenoyl-[acyl-carrier protein] isomerase: R2APBS1_2914; 3-hydroxyacyl-[acyl-carrier-protein] dehydratase: R2APBS1_1032, R2APBS1_3767.
  UDP-N-acetylmuramoyl-L-alanyl-gamma-D-glutamyl-L-lysine <=> UDPMurNAc(oyl-L-Ala-D-gamma-Glu-L-Lys-D-Ala-D-Ala). ATP + UDP-N-acetylmuramoyl-L-alanyl-gamma-D-glutamyl-L-lysine + D-Alanyl-D-alanine <=> ADP + Orthophosphate + UDPMurNAc(oyl-L-Ala-D-gamma-Glu-L-Lys-D-Ala-D-Ala) (R04573, EC 6.3.2.10). Catalysed by UDP-N-acetylmuramoyl-tripeptide--D-alanyl-D-alanine ligase: R2APBS1_3272.
  UDPMurNAc(oyl-L-Ala-D-gamma-Glu-L-Lys-D-Ala-D-Ala) <=> MurAc(oyl-L-Ala-D-gamma-Glu-L-Lys-D-Ala-D-Ala)-diphospho-undecaprenol. UDPMurNAc(oyl-L-Ala-D-gamma-Glu-L-Lys-D-Ala-D-Ala) + di-trans,poly-cis-Undecaprenyl phosphate <=> UMP + MurAc(oyl-L-Ala-D-gamma-Glu-L-Lys-D-Ala-D-Ala)-diphospho-undecaprenol (R05629, EC 2.7.8.13). Catalysed by phospho-N-acetylmuramoyl-pentapeptide-transferase: R2APBS1_3271.
  MurAc(oyl-L-Ala-D-gamma-Glu-L-Lys-D-Ala-D-Ala)-diphospho-undecaprenol <=> Undecaprenyl-diphospho-N-acetylmuramoyl-(N-acetylglucosamine)-L-alanyl-gamma-D-glutamyl-L-lysyl-D-alanyl-D-alanine. MurAc(oyl-L-Ala-D-gamma-Glu-L-Lys-D-Ala-D-Ala)-diphospho-undecaprenol + UDP-N-acetyl-alpha-D-glucosamine <=> Undecaprenyl-diphospho-N-acetylmuramoyl-(N-acetylglucosamine)-L-alanyl-gamma-D-glutamyl-L-lysyl-D-alanyl-D-alanine + UDP (R05662, EC 2.4.1.227). Catalysed by UDP-N-acetylglucosamine--N-acetylmuramyl-(pentapeptide) pyrophosphoryl-undecaprenol N-acetylglucosamine transferase: R2APBS1_3269.
  XTP <=> Xanthosine 5'-phosphate. XTP + H2O <=> Xanthosine 5'-phosphate + Diphosphate (R02720, EC 3.6.1.66). Catalysed by XTP/dITP diphosphohydrolase: R2APBS1_3363.
  Pantetheine <=> Pantetheine 4'-phosphate. ATP + Pantetheine <=> ADP + Pantetheine 4'-phosphate (R02971, EC 2.7.1.33). Catalysed by type III pantothenate kinase: R2APBS1_0515.
  Leukotriene B4 <=> Leukotriene A4. Leukotriene A4 + H2O <=> Leukotriene B4 (R03057, EC 3.3.2.6). Catalysed by leukotriene-A4 hydrolase: R2APBS1_3576.
  UDP-N-acetylmuramoyl-L-alanine <=> UDP-N-acetylmuramate. ATP + UDP-N-acetylmuramate + L-Alanine <=> ADP + Orthophosphate + UDP-N-acetylmuramoyl-L-alanine (R03193, EC 6.3.2.8). Catalysed by UDP-N-acetylmuramate--alanine ligase: R2APBS1_3268.
  O-Acetyl-L-homoserine <=> L-Cystathionine. O-Acetyl-L-homoserine + L-Cysteine <=> L-Cystathionine + Acetate (R03217, EC 2.5.1.48). Catalysed by cystathionine gamma-synthase: R2APBS1_0633.
  4-Trimethylammoniobutanal <=> 4-Trimethylammoniobutanoate. 4-Trimethylammoniobutanal + NAD+ + H2O <=> 4-Trimethylammoniobutanoate + NADH + H+ (R03283, EC 1.2.1.3). Catalysed by aldehyde dehydrogenase (NAD+): R2APBS1_0097.
  2',3'-Cyclic AMP <=> 3'-AMP. 2',3'-Cyclic AMP + H2O <=> 3'-AMP (R03537, EC 3.1.4.16). Catalysed by 2',3'-cyclic-nucleotide 2'-phosphodiesterase / 3'-nucleotidase: R2APBS1_3635.
  3'-AMP <=> Adenosine. 3'-AMP + H2O <=> Adenosine + Orthophosphate (R01562, EC 3.1.3.6). Catalysed by 2',3'-cyclic-nucleotide 2'-phosphodiesterase / 3'-nucleotidase: R2APBS1_3635; 5'/3'-nucleotidase: R2APBS1_2283.
  2',3'-Cyclic UMP <=> 3'-UMP. 2',3'-Cyclic UMP + H2O <=> 3'-UMP (R03538, EC 3.1.4.16). Catalysed by 2',3'-cyclic-nucleotide 2'-phosphodiesterase / 3'-nucleotidase: R2APBS1_3635.
  3'-UMP <=> Uridine. 3'-UMP + H2O <=> Uridine + Orthophosphate (R01877, EC 3.1.3.6). Catalysed by 2',3'-cyclic-nucleotide 2'-phosphodiesterase / 3'-nucleotidase: R2APBS1_3635; 5'/3'-nucleotidase: R2APBS1_2283.
  Carbamate <=> Carbamoyl phosphate. ATP + Carbamate <=> ADP + Carbamoyl phosphate (R01395, EC 6.3.5.5). Catalysed by carbamoyl-phosphate synthase large subunit: R2APBS1_1818; carbamoyl-phosphate synthase small subunit: R2APBS1_1819.
  L-Selenocysteine <=> L-Alanine + Hydrogen selenide. L-Selenocysteine + Reduced acceptor <=> Hydrogen selenide + L-Alanine + Acceptor (R03599, EC 4.4.1.16). Catalysed by cysteine desulfurase / selenocysteine lyase: R2APBS1_1077.
  Linoleate <=> Phosphatidylcholine. Phosphatidylcholine + H2O <=> 1-Acyl-sn-glycero-3-phosphocholine + Linoleate (R07064, EC 3.1.1.4). Catalysed by phospholipase A1/A2: R2APBS1_2671.
  Glutaminyl-tRNA <=> L-Glutamine. ATP + L-Glutamine + tRNA(Gln) <=> AMP + Diphosphate + Glutaminyl-tRNA (R03652, EC 6.1.1.18). Catalysed by glutaminyl-tRNA synthetase: R2APBS1_0734.
  Phylloquinone <=> Phylloquinol. Phylloquinone + NADH + H+ <=> Phylloquinol + NAD+ (R03816, EC 1.6.5.2). Catalysed by NAD(P)H dehydrogenase (quinone): R2APBS1_0943.
  2',3'-Cyclic CMP <=> 3'-CMP. 2',3'-Cyclic CMP + H2O <=> 3'-CMP (R03929, EC 3.1.4.16). Catalysed by 2',3'-cyclic-nucleotide 2'-phosphodiesterase / 3'-nucleotidase: R2APBS1_3635.
  3'-CMP <=> Cytidine. 3'-CMP + H2O <=> Cytidine + Orthophosphate (R02370, EC 3.1.3.6). Catalysed by 2',3'-cyclic-nucleotide 2'-phosphodiesterase / 3'-nucleotidase: R2APBS1_3635; 5'/3'-nucleotidase: R2APBS1_2283.
  2-Hydroxyglutarate <=> 2-Hydroxyglutaryl-CoA. Acetyl-CoA + 2-Hydroxyglutarate <=> Acetate + 2-Hydroxyglutaryl-CoA (R04000, EC 2.8.3.12). Catalysed by glutaconate CoA-transferase, subunit A: R2APBS1_0797; glutaconate CoA-transferase, subunit B: R2APBS1_0796.
  3-Hydroxyisovaleryl-CoA <=> 3-Methylcrotonyl-CoA. 3-Hydroxyisovaleryl-CoA <=> 3-Methylcrotonyl-CoA + H2O (R04137, EC 4.2.1.17). Catalysed by 3-hydroxyacyl-CoA dehydrogenase / enoyl-CoA hydratase / 3-hydroxybutyryl-CoA epimerase: R2APBS1_2243.
  Globoside <=> alpha-D-Galactosyl-(1->4)-beta-D-galactosyl-(1->4)-beta-D-glucosyl-(1<->1)-ceramide. alpha-D-Galactosyl-(1->4)-beta-D-galactosyl-(1->4)-beta-D-glucosyl-(1<->1)-ceramide + N-Acetyl-D-galactosamine <=> Globoside + H2O (R04184, EC 3.2.1.52). Catalysed by hexosaminidase: R2APBS1_0168.
  alpha-D-Galactosyl-(1->4)-beta-D-galactosyl-(1->4)-beta-D-glucosyl-(1<->1)-ceramide <=> Lactosylceramide. alpha-D-Galactosyl-(1->4)-beta-D-galactosyl-(1->4)-beta-D-glucosyl-(1<->1)-ceramide + H2O <=> D-Galactose + Lactosylceramide (R03618, EC 3.2.1.22). Catalysed by alpha-galactosidase: R2APBS1_3424.
  (2S,3S)-3-Hydroxy-2-methylbutanoyl-CoA <=> 2-Methylacetoacetyl-CoA. (2S,3S)-3-Hydroxy-2-methylbutanoyl-CoA + NAD+ <=> 2-Methylacetoacetyl-CoA + NADH + H+ (R04203, EC 1.1.1.35). Catalysed by 3-hydroxyacyl-CoA dehydrogenase / enoyl-CoA hydratase / 3-hydroxybutyryl-CoA epimerase: R2APBS1_2243.
  (2S,3S)-3-Hydroxy-2-methylbutanoyl-CoA <=> 2-Methylbut-2-enoyl-CoA. (2S,3S)-3-Hydroxy-2-methylbutanoyl-CoA <=> 2-Methylbut-2-enoyl-CoA + H2O (R04204, EC 4.2.1.17). Catalysed by 3-hydroxyacyl-CoA dehydrogenase / enoyl-CoA hydratase / 3-hydroxybutyryl-CoA epimerase: R2APBS1_2243.
  N-Acetyl-D-galactosaminyl-(N-acetylneuraminyl)-D-galactosyl-D-glucosylceramide <=> GM3. N-Acetyl-D-galactosaminyl-(N-acetylneuraminyl)-D-galactosyl-D-glucosylceramide + H2O <=> GM3 + N-Acetyl-D-galactosamine (R04586, EC 3.2.1.52). Catalysed by hexosaminidase: R2APBS1_0168.
  Phenylpropanoate <=> cis-3-(Carboxy-ethyl)-3,5-cyclo-hexadiene-1,2-diol. Phenylpropanoate + Oxygen + NADH + H+ <=> cis-3-(Carboxy-ethyl)-3,5-cyclo-hexadiene-1,2-diol + NAD+ (R06782, EC 1.14.12.19). Catalysed by 3-phenylpropionate/trans-cinnamate dioxygenase ferredoxin reductase component: R2APBS1_0314; 3-phenylpropionate/trans-cinnamate dioxygenase ferredoxin component: R2APBS1_1082.
  5-Hydroxyindoleacetaldehyde <=> 5-Hydroxyindoleacetate. 5-Hydroxyindoleacetaldehyde + NAD+ + H2O <=> 5-Hydroxyindoleacetate + H+ + NADH (R04903, EC 1.2.1.3). Catalysed by aldehyde dehydrogenase (NAD+): R2APBS1_0097.
  Se-Methyl-L-selenocysteine <=> Methaneselenol. Se-Methyl-L-selenocysteine + H2O <=> Pyruvate + Ammonia + Methaneselenol (R09366, EC 4.4.1.1). Catalysed by cystathionine gamma-lyase: R2APBS1_0575.
  L-Selenocysteine <=> L-Selenocystathionine. O-Phosphorylhomoserine + L-Selenocysteine <=> L-Selenocystathionine + Orthophosphate (R04944, EC 2.5.1.48). Catalysed by cystathionine gamma-synthase: R2APBS1_0633.
  Selenohomocysteine <=> L-Selenomethionine. Selenohomocysteine + 5-Methyltetrahydropteroyltri-L-glutamate <=> L-Selenomethionine + Tetrahydropteroyltri-L-glutamate (R09365, EC 2.1.1.13, 2.1.1.14). Catalysed by 5-methyltetrahydrofolate--homocysteine methyltransferase: R2APBS1_1262, R2APBS1_1263; 5-methyltetrahydropteroyltriglutamate--homocysteine methyltransferase: R2APBS1_3288.
  L-Selenomethionine <=> Methaneselenol. L-Selenomethionine + H2O <=> Methaneselenol + Ammonia + 2-Oxobutanoate (R04770, EC 4.4.1.1). Catalysed by cystathionine gamma-lyase: R2APBS1_0575.
  L-Selenomethionine <=> Selenomethionyl-tRNA(Met). ATP + L-Selenomethionine + tRNA(Met) <=> AMP + Diphosphate + Selenomethionyl-tRNA(Met) (R04773, EC 6.1.1.10). Catalysed by methionyl-tRNA synthetase: R2APBS1_1317.
  L-Selenocysteine <=> L-Selenocystathionine. O-Succinyl-L-homoserine + L-Selenocysteine <=> L-Selenocystathionine + Succinate (R04946, EC 2.5.1.48). Catalysed by cystathionine gamma-synthase: R2APBS1_0633.
  GA2 <=> Lactosylceramide. GA2 + H2O <=> Lactosylceramide + N-Acetyl-D-galactosamine (R03492, EC 3.2.1.52). Catalysed by hexosaminidase: R2APBS1_0168.
  2',3'-Cyclic GMP <=> Guanosine 3'-phosphate. 2',3'-Cyclic GMP + H2O <=> Guanosine 3'-phosphate (R05135, EC 3.1.4.16). Catalysed by 2',3'-cyclic-nucleotide 2'-phosphodiesterase / 3'-nucleotidase: R2APBS1_3635.
  Guanosine 3'-phosphate <=> Guanosine. Guanosine 3'-phosphate + H2O <=> Guanosine + Orthophosphate (R02148, EC 3.1.3.6). Catalysed by 2',3'-cyclic-nucleotide 2'-phosphodiesterase / 3'-nucleotidase: R2APBS1_3635; 5'/3'-nucleotidase: R2APBS1_2283.
  trans-3-Chloroacrylic acid <=> trans-3-Chloroallyl aldehyde. trans-3-Chloroallyl aldehyde + H2O <=> trans-3-Chloroacrylic acid + 2 H+ (R05237, EC 1.2.1.3). Catalysed by aldehyde dehydrogenase (NAD+): R2APBS1_0097.
  trans-3-Chloroallyl aldehyde <=> trans-3-Chloro-2-propene-1-ol. trans-3-Chloro-2-propene-1-ol + NAD+ <=> trans-3-Chloroallyl aldehyde + NADH + H+ (R05233, EC 1.1.1.1). Catalysed by S-(hydroxymethyl)glutathione dehydrogenase / alcohol dehydrogenase: R2APBS1_3732; alcohol dehydrogenase, propanol-preferring: R2APBS1_1423.
  cis-3-Chloroacrylic acid <=> cis-3-Chloroallyl aldehyde. cis-3-Chloroallyl aldehyde + H2O <=> cis-3-Chloroacrylic acid + 2 H+ (R05238, EC 1.2.1.3). Catalysed by aldehyde dehydrogenase (NAD+): R2APBS1_0097.
  cis-3-Chloroallyl aldehyde <=> cis-3-Chloro-2-propene-1-ol. cis-3-Chloro-2-propene-1-ol + NAD+ <=> cis-3-Chloroallyl aldehyde + NADH + H+ (R05234, EC 1.1.1.1). Catalysed by S-(hydroxymethyl)glutathione dehydrogenase / alcohol dehydrogenase: R2APBS1_3732; alcohol dehydrogenase, propanol-preferring: R2APBS1_1423.
  Chloroacetic acid <=> Chloroacetaldehyde. Chloroacetaldehyde + NAD+ + H2O <=> Chloroacetic acid + NADH + H+ (R05286, EC 1.2.1.3). Catalysed by aldehyde dehydrogenase (NAD+): R2APBS1_0097.
  Chloroacetic acid <=> Glycolate. Chloroacetic acid + H2O <=> Glycolate + Hydrochloric acid (R05287, EC 3.8.1.2). Catalysed by 2-haloacid dehalogenase: R2APBS1_3799.
  L-Allothreonine <=> Glycine. L-Allothreonine <=> Glycine + Acetaldehyde (R06171, EC 4.1.2.48). Catalysed by threonine aldolase: R2APBS1_3239.
  1-(1-Alkenyl)-sn-glycero-3-phosphoethanolamine <=> O-1-Alk-1-enyl-2-acyl-sn-glycero-3-phosphoethanolamine. O-1-Alk-1-enyl-2-acyl-sn-glycero-3-phosphoethanolamine + H2O <=> 1-(1-Alkenyl)-sn-glycero-3-phosphoethanolamine + Carboxylate (R07379, EC 3.1.1.4). Catalysed by phospholipase A1/A2: R2APBS1_2671.
  (R)-Lipoate <=> Lipoyl-AMP. ATP + (R)-Lipoate <=> Diphosphate + Lipoyl-AMP (R07770, EC 6.3.1.20). Catalysed by lipoate---protein ligase: R2APBS1_2764.
  Linamarin <=> Acetone cyanohydrin. Linamarin + H2O <=> Acetone cyanohydrin + beta-D-Glucose (R10040, EC 3.2.1.21). Catalysed by beta-glucosidase: R2APBS1_0175; beta-glucosidase: R2APBS1_3923.
  (S)-2-Aminobutanoate <=> 2-Oxobutanoate. (S)-2-Aminobutanoate + 2-Oxoglutarate <=> 2-Oxobutanoate + L-Glutamate (R10991, EC 2.6.1.42). Catalysed by branched-chain amino acid aminotransferase: R2APBS1_3305, R2APBS1_3652.
  (S)-2-Aminobutanoate <=> gamma-L-Glutamyl-L-2-aminobutyrate. ATP + L-Glutamate + (S)-2-Aminobutanoate <=> ADP + Orthophosphate + gamma-L-Glutamyl-L-2-aminobutyrate (R10993, EC 6.3.2.2). Catalysed by glutamate---cysteine ligase: R2APBS1_3537.
  gamma-L-Glutamyl-L-2-aminobutyrate <=> Ophthalmate. ATP + gamma-L-Glutamyl-L-2-aminobutyrate + Glycine <=> ADP + Orthophosphate + Ophthalmate (R10994, EC 6.3.2.3). Catalysed by glutathione synthase: R2APBS1_0859.
  (R)-Lipoate <=> Enzyme N6-(lipoyl)lysine. ATP + (R)-Lipoate + [Lipoyl-carrier protein]-L-lysine <=> Protein N6-(lipoyl)lysine + AMP + Diphosphate (R11143, EC 6.3.1.20). Catalysed by lipoate---protein ligase: R2APBS1_2764.
  H. pylori KDO2-lipid IVA <=> Stearoyl-KDO2-lipid IVA. Octadecanoyl-[acyl-carrier protein] + H. pylori KDO2-lipid IVA <=> Stearoyl-KDO2-lipid IVA + Acyl-carrier protein (R12193, EC 2.3.1.-). Catalysed by Kdo2-lipid IVA lauroyltransferase/acyltransferase: R2APBS1_0231, R2APBS1_0361.
  UDP-N-acetylmuramoyl-L-alanine <=> UDP-N-acetyl-alpha-D-muramoyl-L-alanyl-L-glutamate. ATP + UDP-N-acetylmuramoyl-L-alanine + L-Glutamate <=> ADP + Orthophosphate + UDP-N-acetyl-alpha-D-muramoyl-L-alanyl-L-glutamate (R12272, EC 6.3.2.53). Catalysed by UDP-N-acetylmuramoyl-L-alanine---L-glutamate ligase: R2APBS1_3189.
  UDP-N-acetyl-alpha-D-muramoyl-L-alanyl-L-glutamate <=> UDP-N-acetylmuramoyl-L-alanyl-D-glutamate. ATP + UDP-N-acetyl-alpha-D-muramoyl-L-alanyl-L-glutamate + H2O <=> AMP + Diphosphate + UDP-N-acetylmuramoyl-L-alanyl-D-glutamate (R12271, EC 5.1.1.23). Catalysed by UDP-N-acetyl-alpha-D-muramoyl-L-alanyl-L-glutamate epimerase: R2APBS1_3190.
  (R)-Lipoate <=> Lipoylprotein. ATP + (R)-Lipoate + Glycine cleavage system H <=> Lipoylprotein + AMP + Diphosphate (R12433, EC 6.3.1.20). Catalysed by lipoate---protein ligase: R2APBS1_2764.
  Dihydrolipoate <=> Dihydrolipoyl-AMP. ATP + Dihydrolipoate <=> Dihydrolipoyl-AMP + Diphosphate (R12434). Catalysed by lipoate---protein ligase: R2APBS1_2764.
  Daidzin <=> Daidzein. Daidzin + H2O <=> Daidzein + beta-D-Glucose (R13051, EC 3.2.1.21). Catalysed by beta-glucosidase: R2APBS1_0175; beta-glucosidase: R2APBS1_3923.
  Acyl-[acyl-carrier protein] + Malonyl-[acyl-carrier protein] <=> 3-Oxoacyl-[acyl-carrier protein] + CO2 + Acyl-carrier protein (R02768, EC 2.3.1.179, 2.3.1.41). Catalysed by 3-oxoacyl-[acyl-carrier-protein] synthase I: R2APBS1_2913, R2APBS1_3758; 3-oxoacyl-[acyl-carrier-protein] synthase II: R2APBS1_1450.

[Other genes on the map]
  R2APBS1_1694: Cbb3-type cytochrome oxidase, subunit 1 [K00404; EC 7.1.1.9]
  R2APBS1_2184: cytochrome c oxidase, cbb3-type, subunit I [K00404; EC 7.1.1.9]
  R2APBS1_1695: Cbb3-type cytochrome oxidase, cytochrome c subunit [K00405]
  R2APBS1_2185: cytochrome c oxidase, cbb3-type, subunit II [K00405]
  R2APBS1_2187: cytochrome c oxidase, cbb3-type, subunit III [K00406]
  R2APBS1_2186: Cbb3-type cytochrome oxidase component FixQ [K00407]
  R2APBS1_2943: ubiquinol-cytochrome c reductase, iron-sulfur subunit [K00411; EC 7.1.1.8]
  R2APBS1_2942: cytochrome b subunit of the bc complex [K00412]
  R2APBS1_2941: cytochrome c1 [K00413]
  R2APBS1_3371: cyd operon protein YbgT [K00424; EC 7.1.1.7]
  R2APBS1_0203: fatty-acid desaturase [K00507; EC 1.14.19.1]
  R2APBS1_3550: fatty-acid desaturase [K00507; EC 1.14.19.1]
  R2APBS1_3780: F0F1-type ATP synthase, alpha subunit [K02108]
  R2APBS1_3778: ATP synthase, F0 subunit b [K02109]
  R2APBS1_3779: ATP synthase F0 subcomplex C subunit [K02110]
  R2APBS1_3776: proton translocating ATP synthase, F1 alpha subunit [K02111; EC 7.1.2.2, 7.2.2.1]
  R2APBS1_3774: ATP synthase, F1 beta subunit [K02112; EC 7.1.2.2, 7.2.2.1]
  R2APBS1_3777: ATP synthase F1 subcomplex delta subunit [K02113]
  R2APBS1_3773: ATP synthase, F1 epsilon subunit [K02114]
  R2APBS1_3775: ATP synthase F1 subcomplex gamma subunit [K02115]
  R2APBS1_0276: cytochrome c oxidase, subunit I [K02274; EC 7.1.1.9]
  R2APBS1_2483: heme/copper-type cytochrome/quinol oxidase, subunit 1 [K02274; EC 7.1.1.9]
  R2APBS1_0275: cytochrome c oxidase, subunit II [K02275; EC 7.1.1.9]
  R2APBS1_2482: heme/copper-type cytochrome/quinol oxidase, subunit 2 [K02275; EC 7.1.1.9]
  R2APBS1_2874: cytochrome c2 [K02275; EC 7.1.1.9]
  R2APBS1_0278: heme/copper-type cytochrome/quinol oxidase, subunit 3 [K02276; EC 7.1.1.9]
  R2APBS1_3274: cell division protein FtsI/penicillin-binding protein 2 [K03587; EC 3.4.16.4]
  R2APBS1_0605: monofunctional biosynthetic peptidoglycan transglycosylase [K03814; EC 2.4.99.28]
  R2APBS1_0209: NADH dehydrogenase, FAD-containing subunit [K03885; EC 1.6.5.9]
  R2APBS1_3165: penicillin-binding protein 1B [K05365; EC 2.4.99.28, 3.4.16.4]
  R2APBS1_3345: penicillin-binding protein, 1A family [K05366; EC 2.4.99.28, 3.4.16.4]
  R2APBS1_0181: penicillin-binding protein 1C [K05367; EC 2.4.99.28]
  R2APBS1_0398: peptidoglycan glycosyltransferase [K05515; EC 3.4.16.4]
  R2APBS1_0402: penicillin-binding protein 6 [K07258; EC 3.4.16.4]
  R2APBS1_0681: N-acyl-D-glucosamine 2-epimerase [K29027; EC 5.3.1.7]

[Modules complete in this genome]
  Valine/isoleucine biosynthesis, pyruvate => valine / 2-oxobutanoate => isoleucine (M00019)
  Shikimate pathway, phosphoenolpyruvate + erythrose-4P => chorismate (M00022)
  Tryptophan biosynthesis, chorismate => tryptophan (M00023)
  Phenylalanine biosynthesis, chorismate => phenylpyruvate => phenylalanine (M00024)
  Riboflavin biosynthesis, plants and bacteria, GTP => riboflavin/FMN/FAD (M00125)
  Tetrahydrofolate biosynthesis, GTP => THF (M00126)
  C10-C20 isoprenoid biosynthesis, bacteria (M00364)
  Histidine biosynthesis, PRPP => histidine (M00026)
  Ornithine biosynthesis, glutamate => ornithine (M00028)
  Methionine degradation (M00035)
  De novo purine biosynthesis, PRPP + glutamine => IMP (M00048)
  Adenine ribonucleotide biosynthesis, IMP => ADP,ATP (M00049)
  Guanine ribonucleotide biosynthesis, IMP => GDP,GTP (M00050)
  Pyrimidine ribonucleotide biosynthesis, UMP => UDP/UTP,CDP/CTP (M00052)
  Cytochrome c oxidase, cbb3-type (M00156)
  Deoxyribonucleotide biosynthesis, ADP/GDP/CDP/UDP => dATP/dGTP/dCTP/dUTP (M00053)
  Methionine salvage pathway (M00034)
  Leucine degradation, leucine => acetoacetate + acetyl-CoA (M00036)
  beta-Oxidation, acyl-CoA synthesis (M00086)
  CMP-KDO biosynthesis, ribulose-5P => CMP-KDO (M00063)
  Cytochrome bd ubiquinol oxidase (M00153)
  Cysteine biosynthesis, homocysteine + serine => cysteine (M00338)
  Tyrosine degradation, tyrosine => homogentisate (M00044)
  Histidine degradation, histidine => N-formiminoglutamate => glutamate (M00045)
  NADH:quinone oxidoreductase, prokaryotes (M00144)
  Succinate dehydrogenase, prokaryotes (M00149)
  Citrate cycle, first carbon oxidation, oxaloacetate => 2-oxoglutarate (M00010)
  Citrate cycle, second carbon oxidation, 2-oxoglutarate => oxaloacetate (M00011)
  Glyoxylate cycle (M00012)
  Glycolysis, core module involving three-carbon compounds (M00002)
  Gluconeogenesis, oxaloacetate => fructose-6P (M00003)
  Pentose phosphate pathway (Pentose phosphate cycle) (M00004)
  PRPP biosynthesis, ribose-5P => PRPP (M00005)
  Pentose phosphate pathway, oxidative phase, glucose-6P => ribulose-5P (M00006)
  Glycolysis (Embden-Meyerhof pathway), glucose => pyruvate (M00001)
  NAD biosynthesis, aspartate => quinolinate => NAD (M00115)
  Glutathione biosynthesis, glutamate => glutathione (M00118)
  Pantothenate biosynthesis, valine/L-aspartate => pantothenate (M00119)
  Pentose phosphate pathway, non-oxidative phase, fructose-6P => ribose-5P (M00007)
  Entner-Doudoroff pathway, glucose-6P => glyceraldehyde-3P + pyruvate (M00008)
  Citrate cycle (TCA cycle, Krebs cycle) (M00009)
  Proline biosynthesis, glutamate => proline (M00015)
  Lysine biosynthesis, succinyl-DAP pathway, aspartate => lysine (M00016)
  Threonine biosynthesis, aspartate => homoserine => threonine (M00018)
  Coenzyme A biosynthesis, pantothenate => CoA (M00120)
  Heme biosynthesis, plants and bacteria, glutamate => heme (M00121)
  Biotin biosynthesis, pimeloyl-ACP/CoA => biotin (M00123)
  C5 isoprenoid biosynthesis, non-mevalonate pathway (M00096)
  Assimilatory sulfate reduction, sulfate => H2S (M00176)
  Cytochrome bc1 complex respiratory unit (M00151)
  Cytochrome c oxidase, prokaryotes (M00155)
  UDP-Glc biosynthesis, Glc => UDP-Glc (M00549)
  Glycine cleavage system (M00621)
  Isoleucine biosynthesis, threonine => 2-oxobutanoate => isoleucine (M00570)
  F-type ATPase, prokaryotes and chloroplasts (M00157)
  Phosphate acetyltransferase-acetate kinase pathway, acetyl-CoA => acetate (M00579)
  Leucine biosynthesis, 2-oxoisovalerate => 2-oxoisocaproate (M00432)
  Fatty acid biosynthesis, initiation (M00082)
  Fatty acid biosynthesis, elongation (M00083)
  CAM (Crassulacean acid metabolism), dark (M00168)
  Pyruvate oxidation, pyruvate => acetyl-CoA (M00307)
  beta-Oxidation (M00087)
  Phosphatidylcholine (PC) biosynthesis, PE => PC (M00091)
  Phosphatidylethanolamine (PE) biosynthesis, PA => PS => PE (M00093)
  Siroheme biosynthesis, glutamyl-tRNA => siroheme (M00846)
  dTDP-L-Rha biosynthesis, Glc-1P => dTDP-L-Rha (M00793)
  Arginine biosynthesis, glutamate => acetylcitrulline => arginine (M00845)
  Lipoic acid biosynthesis, plants and bacteria, octanoyl-ACP => dihydrolipoyl-E2/H (M00881)
  Pyrimidine deoxyribonucleotide biosynthesis, UDP => dTTP (M00938)
  Proline degradation, proline => glutamate (M00970)
  UDP-GlcNAc biosynthesis, prokaryotes, Fru-6P => UDP-GlcNAc (M00909)
  UDP-MurNAc biosynthesis, Fru-6P => UDP-MurNAc (M00995)
  PreQ1 biosynthesis, GTP => 7-Aminomethyl-7-deazaguanine (M00988)
  UDP-GlcA/GalA biosynthesis, UDP-Glc => UDP-GlcA => UDP-GalA (M00999)
  UDP-MurNAc biosynthesis, anhMurNAc => UDP-MurNAc (M00996)
  Methylcitrate cycle (M00982)
  GDP-Man biosynthesis, Fru-6P => GDP-Man (M01000)
